oxidization of an electron acceptor in an organism or community that the file does not name
Subsystem of new_model_v3 (LewisLabUCSD/celegans_reconciliation), a genome-scale metabolic model of an organism or community that the file does not name. It holds 6 reactions and 16 genes.

1. RXN_8635_c, EC 1.11.1.7
   Hydrogen peroxide => 2 H2O + betanidin + betanidin quinone  (cytosol)
   Genes: (K09C8.5) or (T22E5.6) or (F47B8.10) or (F09F3.5) or (ZK994.3) or (R08F11.7) or (Y45G12C.9) or (C13B7.4) or (C46A5.4) or (T06D8.10) or (F49E12.1) or (ZK430.8) or (T13B5.3) or (K10B4.1)
   Note: proteins: K09C8.5, T22E5.6, F47B8.10, F09F3.5, ZK994.3, R08F11.7, Y45G12C.9, C13B7.4, C46A5.4, T06D8.10, F49E12.1, ZK430.8, T13B5.3, K10B4.1

2. RXN_8635_m, EC 1.11.1.7
   Hydrogen peroxide => 2 H2O + betanidin + betanidin quinone  (mitochondrion)
   Genes: (T06D8.10) or (ZK430.8) or (Y54E10BR.6)
   Note: proteins: T06D8.10, ZK430.8, Y54E10BR.6

3. RXN_8635_n, EC 1.11.1.7
   Hydrogen peroxide => 2 H2O + betanidin + betanidin quinone  (nucleus)
   Genes: (R08F11.7) or (C46A5.4)
   Note: proteins: R08F11.7, C46A5.4

4. Peroxidase, EC 1.11.1.7
   Hydrogen peroxide + reduced electron acceptor <=> 2 H2O + oxidized electron acceptor  (mitochondrion)
   Genes: (T06D8.10) or (ZK430.8) or (Y54E10BR.6)
   Note: proteins: T06D8.10, ZK430.8, Y54E10BR.6

5. Peroxidase, EC 1.11.1.7
   Hydrogen peroxide + reduced electron acceptor <=> 2 H2O + oxidized electron acceptor  (nucleus)
   Genes: (F32A5.2) or (R08F11.7) or (C46A5.4)
   Note: proteins: MONOMER909-3615, R08F11.7, C46A5.4

6. Peroxidase, EC 1.11.1.7
   Hydrogen peroxide + reduced electron acceptor <=> 2 H2O + oxidized electron acceptor  (cytosol)
   Genes: (F32A5.2) or (K09C8.5) or (T22E5.6) or (F47B8.10) or (F09F3.5) or (ZK994.3) or (R08F11.7) or (Y45G12C.9) or (C13B7.4) or (C46A5.4) or (T06D8.10) or (F49E12.1) or (ZK430.8) or (T13B5.3) or (K10B4.1)
   Note: proteins: MONOMER909-3615, K09C8.5, T22E5.6, F47B8.10, F09F3.5, ZK994.3, R08F11.7, Y45G12C.9, C13B7.4, C46A5.4, T06D8.10, F49E12.1, ZK430.8, T13B5.3, K10B4.1

Genes: K09C8.5, T22E5.6, F47B8.10, F09F3.5, ZK994.3, R08F11.7, Y45G12C.9, C13B7.4, C46A5.4, T06D8.10, F49E12.1, ZK430.8, T13B5.3, K10B4.1, Y54E10BR.6, F32A5.2